Pathway: Biofilm formation - Pseudomonas aeruginosa - Pseudomonas sp. NBB
KEGG pathway psnd02025
Organism: Pseudomonas sp. NBB (Prokaryotes > Bacteria > other Gammaproteobacteria > Pseudomonas)
Derived from the reference map by orthology, which does not show that the pathway is active here.
Only part of this genome's gene assignments is listed here.
Class: Cellular Processes > Cellular community - prokaryotes

Interactions and regulation (reference wiring, genes placed by orthology)
  Key: -> activation, -| inhibition, => induced expression, =| repressed expression, --- binding, -+- dissociation, ..> indirect effect, -/- lost interaction, ... state change.
  crp =| fleQ
  csrA =| tagF/tssA/tssC
  3',5'-Cyclic diGMP -| fleQ

Genes
  trpE (NY023_02100): anthranilate synthase component I [K01657; EC 4.1.3.27]
  flgM (NY023_19935): negative regulator of flagellin synthesis FlgM [K02398]
  csrA (NY023_07180): carbon storage regulator [K03563]
  csrA (NY023_17325): carbon storage regulator [K03563]
  csrA (NY023_20055): carbon storage regulator [K03563]
  cpdA (NY023_24945): 3',5'-cyclic-AMP phosphodiesterase [K03651; EC 3.1.4.53]
  crp (NY023_02135): CRP/FNR family transcriptional regulator, cyclic AMP receptor protein [K10914]
  fleQ (NY023_19810): sigma-54 dependent transcriptional regulator, flagellar regulatory protein [K10941]
  tagF (NY023_14900): type VI secretion system protein ImpM [K11890]
  tssC (NY023_14855): type VI secretion system protein ImpC [K11900]
  tssA (NY023_14915): type VI secretion system protein ImpA [K11902]
  wspF (NY023_05880): two-component system, chemotaxis family, response regulator WspF [K13491; EC 3.1.1.61]
